Nitrogen Metabolism in Klebsiella pneumoniae strain KP9722
Subsystem of iYL1228 strain model KP9722, a genome-scale metabolic model of Klebsiella pneumoniae strain KP9722. It holds 6 reactions and 4 genes.

1. 4-(2-Aminoethyl)-1,2-benzenediol:oxygen oxidoreductase(deaminating)(flavin-containing), EC 1.4.3.21, 1.4.3.4, 1.4.9.2
   Dopamine + H2O + O2 → 3,4-Dihydroxyphenylacetaldehyde + Hydrogen peroxide + Ammonium  (periplasm)
   Genes: tynA [KPN_01467]

2. NADH:flavorubredoxin oxidoreductase, EC 1.7.1.14
   H+ + NADH + 2 Nitric oxide → H2O + Nitrous oxide + NAD+  (cytosol)
   Genes: norV [KPN_03045] and ygbD [KPN_03046]

3. Nitric oxide dioxygenase, EC 1.14.12.17
   NADH + 2 Nitric oxide + 2 O2 → H+ + NAD+ + 2 Nitrate  (cytosol)
   Genes: hmpA [KPN_02877]

4. Nitric oxide dioxygenase, EC 1.14.12.17
   NADPH + 2 Nitric oxide + 2 O2 → H+ + NADP+ + 2 Nitrate  (cytosol)
   Genes: hmpA [KPN_02877]

5. Phenethylamine oxidase, EC 1.4.3.21, 1.4.3.22, 1.4.3.4
   H2O + O2 + Phenethylamine → Hydrogen peroxide + Ammonium + Phenylacetaldehyde  (periplasm)
   Genes: tynA [KPN_01467]

6. Tyramine:oxygen oxidoreductase(deaminating)(flavin-containing) (periplasm), EC 1.4.3.21, 1.4.3.22, 1.4.3.4
   H2O + O2 + Tyramine → 4-Hydroxyphenylacetaldehyde + Hydrogen peroxide + Ammonium  (periplasm)
   Genes: tynA [KPN_01467]

Genes: tynA, norV, ygbD, hmpA